A KEGG organism pathway
Organism: Xanthomonas citri subsp. citri UI6 (Prokaryotes > Bacteria > other Gammaproteobacteria > Xanthomonas) (part 1 of 2)
The steps and any description are KEGG's general ones. This genome's genes are matched to them by orthology.

Reaction sequence 1
1) beta-D-Glucose 6-phosphate <=> D-Glucono-1,5-lactone 6-phosphate. beta-D-Glucose 6-phosphate + NADP+ <=> D-Glucono-1,5-lactone 6-phosphate + NADPH + H+ (R02736, EC 1.1.1.363, 1.1.1.49). Catalysed by glucose-6-phosphate 1-dehydrogenase: J158_02219, J158_04212. Alternatively: beta-D-Glucose 6-phosphate + NAD+ <=> D-Glucono-1,5-lactone 6-phosphate + NADH + H+ (R10907, EC 1.1.1.363). Catalysed by glucose-6-phosphate 1-dehydrogenase: J158_02219, J158_04212.
2) D-Glucono-1,5-lactone 6-phosphate <=> 6-Phospho-D-gluconate. D-Glucono-1,5-lactone 6-phosphate + H2O <=> 6-Phospho-D-gluconate (R02035, EC 3.1.1.31). Catalysed by 6-phosphogluconolactonase: J158_02217.
3) 6-Phospho-D-gluconate <=> D-Ribulose 5-phosphate. 6-Phospho-D-gluconate + NADP+ <=> D-Ribulose 5-phosphate + CO2 + NADPH + H+ (R01528, EC 1.1.1.44). Catalysed by 6-phosphogluconate dehydrogenase: J158_00798. Alternatively: 6-Phospho-D-gluconate + NAD+ <=> D-Ribulose 5-phosphate + CO2 + NADH + H+ (R10221, EC 1.1.1.343). Catalysed by 6-phosphogluconate dehydrogenase: J158_00798.
4) D-Ribulose 5-phosphate <=> D-Xylulose 5-phosphate (R01529, EC 5.1.3.1). Catalysed by ribulose-phosphate 3-epimerase: J158_00593.
5) From the product of step 3: D-Ribulose 5-phosphate <=> D-Ribose 5-phosphate. D-Ribose 5-phosphate <=> D-Ribulose 5-phosphate (R01056, EC 5.3.1.6). Catalysed by ribose 5-phosphate isomerase A: J158_03575; ribose 5-phosphate isomerase B: J158_00284.
6) D-Ribose 5-phosphate + D-Xylulose 5-phosphate <=> Sedoheptulose 7-phosphate + D-Glyceraldehyde 3-phosphate. Sedoheptulose 7-phosphate + D-Glyceraldehyde 3-phosphate <=> D-Ribose 5-phosphate + D-Xylulose 5-phosphate (R01641, EC 2.2.1.1). Catalysed by transketolase: J158_03535.
7) Sedoheptulose 7-phosphate + D-Glyceraldehyde 3-phosphate <=> D-Erythrose 4-phosphate + D-Fructose 6-phosphate (R08575, EC 2.2.1.2). Catalysed by transaldolase: J158_01026.
8) D-Erythrose 4-phosphate + D-Xylulose 5-phosphate <=> D-Fructose 6-phosphate + D-Glyceraldehyde 3-phosphate. D-Fructose 6-phosphate + D-Glyceraldehyde 3-phosphate <=> D-Erythrose 4-phosphate + D-Xylulose 5-phosphate (R01067, EC 2.2.1.1). Catalysed by transketolase: J158_03535.
9) D-Fructose 6-phosphate <=> alpha-D-Glucose 6-phosphate. alpha-D-Glucose 6-phosphate <=> D-Fructose 6-phosphate (R13199, EC 5.3.1.9). Catalysed by glucose-6-phosphate isomerase: J158_01933.
10) alpha-D-Glucose 6-phosphate <=> beta-D-Glucose 6-phosphate (R02739, EC 5.1.3.15, 5.3.1.9). Catalysed by glucose-6-phosphate 1-epimerase: J158_04429; glucose-6-phosphate isomerase: J158_01933.

Reaction sequence 2
1) Oxaloacetate + Propanoyl-CoA <=> 2-Methylcitrate. 2-Methylcitrate + CoA <=> Propanoyl-CoA + Oxaloacetate + H2O (R00931, EC 2.3.3.5). Catalysed by 2-methylcitrate synthase: J158_01269.
2) 2-Methylcitrate <=> 2-Methyl-trans-aconitate. 2-Methylcitrate <=> 2-Methyl-trans-aconitate + H2O (R11263, EC 4.2.1.117). Catalysed by 2-methylcitrate dehydratase (2-methyl-trans-aconitate forming): J158_01270.
3) 2-Methyl-trans-aconitate <=> (Z)-But-2-ene-1,2,3-tricarboxylate (R11264, EC 5.3.3.-). Catalysed by 2-methylaconitate isomerase: J158_01273.
4) (Z)-But-2-ene-1,2,3-tricarboxylate <=> (2S,3R)-3-Hydroxybutane-1,2,3-tricarboxylate. (2S,3R)-3-Hydroxybutane-1,2,3-tricarboxylate <=> (Z)-But-2-ene-1,2,3-tricarboxylate + H2O (R04425, EC 4.2.1.99). Catalysed by aconitate hydratase 2 / 2-methylisocitrate dehydratase: J158_02029; aconitate hydratase A / 2-methylisocitrate dehydratase: J158_02026.
5) (2S,3R)-3-Hydroxybutane-1,2,3-tricarboxylate <=> Succinate. (2S,3R)-3-Hydroxybutane-1,2,3-tricarboxylate <=> Pyruvate + Succinate (R00409, EC 4.1.3.30). Catalysed by isocitrate/methylisocitrate lyase: J158_00373; methylisocitrate lyase: J158_01268.
6) Succinate <=> Fumarate. Quinone + Succinate <=> Hydroquinone + Fumarate (R02164, EC 1.3.5.1). Catalysed by succinate dehydrogenase flavoprotein subunit: J158_02225; succinate dehydrogenase iron-sulfur subunit: J158_02227; succinate dehydrogenase cytochrome b subunit: J158_02223; succinate dehydrogenase membrane anchor subunit: J158_02224.
7) Fumarate <=> (S)-Malate. (S)-Malate <=> Fumarate + H2O (R01082, EC 4.2.1.2). Catalysed by fumarate hydratase, class I: J158_01603; fumarate hydratase, class II: J158_01690.
8) (S)-Malate <=> Oxaloacetate. (S)-Malate + NAD+ <=> Oxaloacetate + NADH + H+ (R00342, EC 1.1.1.37). Catalysed by malate dehydrogenase: J158_01130.

Reaction sequence 3
1) beta-D-Glucose 6-phosphate <=> D-Glucono-1,5-lactone 6-phosphate. Reaction R02736 (J158_02219, J158_04212), as in step 1 of reaction sequence 1.
2) D-Glucono-1,5-lactone 6-phosphate <=> 6-Phospho-D-gluconate. Reaction R02035 (J158_02217), as in step 2 of reaction sequence 1.
3) 6-Phospho-D-gluconate <=> 2-Dehydro-3-deoxy-6-phospho-D-gluconate. 6-Phospho-D-gluconate <=> 2-Dehydro-3-deoxy-6-phospho-D-gluconate + H2O (R02036, EC 4.2.1.12). Catalysed by phosphogluconate dehydratase: J158_02216.
4) 2-Dehydro-3-deoxy-6-phospho-D-gluconate <=> D-Glyceraldehyde 3-phosphate + Pyruvate (R05605, EC 4.1.2.14). Catalysed by 2-dehydro-3-deoxyphosphogluconate aldolase / (4S)-4-hydroxy-2-oxoglutarate aldolase: J158_02215.

Reaction sequence 4
1) Sulfate <=> Adenylyl sulfate. ATP + Sulfate <=> Diphosphate + Adenylyl sulfate (R00529, EC 2.7.7.4). Catalysed by bifunctional enzyme CysN/CysC: J158_03492; sulfate adenylyltransferase subunit 2: J158_03493.
2) Adenylyl sulfate <=> 3'-Phosphoadenylyl sulfate. ATP + Adenylyl sulfate <=> ADP + 3'-Phosphoadenylyl sulfate (R00509, EC 2.7.1.25). Catalysed by bifunctional enzyme CysN/CysC: J158_03492.
3) 3'-Phosphoadenylyl sulfate <=> Sulfite. Thioredoxin + 3'-Phosphoadenylyl sulfate <=> Thioredoxin disulfide + Sulfite + Adenosine 3',5'-bisphosphate (R02021, EC 1.8.4.8). Catalysed by phosphoadenosine phosphosulfate reductase: J158_03496.
4) Sulfite <=> Hydrogen sulfide. Hydrogen sulfide + 3 NADP+ + 3 H2O <=> Sulfite + 3 NADPH + 3 H+ (R00858, EC 1.8.1.2). Catalysed by sulfite reductase (NADPH) flavoprotein alpha-component: J158_03112, J158_03494, J158_04167; sulfite reductase (NADPH) hemoprotein beta-component: J158_03495.

Reaction sequence 5 (genes listed for only part of it)
1) CO2 + D-Ribulose 1,5-bisphosphate <=> 3-Phospho-D-glycerate. Reaction R00024. No gene is listed for this step.
2) 3-Phospho-D-glycerate <=> 3-Phospho-D-glyceroyl phosphate. ATP + 3-Phospho-D-glycerate <=> ADP + 3-Phospho-D-glyceroyl phosphate (R01512, EC 2.7.2.3). Catalysed by phosphoglycerate kinase: J158_03510.
3) 3-Phospho-D-glyceroyl phosphate <=> D-Glyceraldehyde 3-phosphate. D-Glyceraldehyde 3-phosphate + Orthophosphate + NAD+ <=> 3-Phospho-D-glyceroyl phosphate + NADH + H+ (R01061, EC 1.2.1.12). Catalysed by glyceraldehyde 3-phosphate dehydrogenase (phosphorylating): J158_03515.
4) D-Glyceraldehyde 3-phosphate <=> Glycerone phosphate (R01015, EC 5.3.1.1). Catalysed by triosephosphate isomerase (TIM): J158_02874.
5) D-Glyceraldehyde 3-phosphate + Glycerone phosphate <=> D-Fructose 1,6-bisphosphate. D-Fructose 1,6-bisphosphate <=> Glycerone phosphate + D-Glyceraldehyde 3-phosphate (R01068, EC 4.1.2.13). Catalysed by fructose-bisphosphate aldolase, class I: J158_03507.
6) D-Fructose 1,6-bisphosphate <=> D-Fructose 6-phosphate. D-Fructose 1,6-bisphosphate + H2O <=> D-Fructose 6-phosphate + Orthophosphate (R00762, EC 3.1.3.11). Catalysed by fructose-1,6-bisphosphatase I: J158_00236.
7) D-Fructose 6-phosphate + D-Glyceraldehyde 3-phosphate <=> D-Erythrose 4-phosphate + D-Xylulose 5-phosphate. Reaction R01067 (J158_03535), as in step 8 of reaction sequence 1.
8) D-Erythrose 4-phosphate + Glycerone phosphate <=> Sedoheptulose 1,7-bisphosphate. Sedoheptulose 1,7-bisphosphate <=> Glycerone phosphate + D-Erythrose 4-phosphate (R01829, EC 4.1.2.13). Catalysed by fructose-bisphosphate aldolase, class I: J158_03507.
9) From the product of step 7: D-Erythrose 4-phosphate + D-Fructose 6-phosphate <=> Sedoheptulose 7-phosphate + D-Glyceraldehyde 3-phosphate. Reaction R08575 (J158_01026), as in step 7 of reaction sequence 1.
10) From the product of step 8: Sedoheptulose 1,7-bisphosphate <=> Sedoheptulose 7-phosphate. Reaction R01845. No gene is listed for this step.
11) Sedoheptulose 7-phosphate + D-Glyceraldehyde 3-phosphate <=> D-Ribose 5-phosphate + D-Xylulose 5-phosphate. Reaction R01641 (J158_03535), as in step 6 of reaction sequence 1.
12) D-Ribose 5-phosphate <=> D-Ribulose 5-phosphate. Reaction R01056 (J158_03575, J158_00284), as in step 5 of reaction sequence 1.
13) From the product of step 11: D-Xylulose 5-phosphate <=> D-Ribulose 5-phosphate. Reaction R01529 (J158_00593), as in step 4 of reaction sequence 1.
14) D-Ribulose 5-phosphate <=> D-Ribulose 1,5-bisphosphate. Reaction R01523. No gene is listed for this step.

Reaction sequence 6 (genes listed for only part of it)
1) Acetyl-CoA <=> Pyruvate. Reaction R01196 or R10866. No gene is listed for this step.
2) Pyruvate <=> Phosphoenolpyruvate. ATP + Pyruvate + H2O <=> AMP + Phosphoenolpyruvate + Orthophosphate (R00199, EC 2.7.9.2). Catalysed by pyruvate, water dikinase: J158_02189.
3) Phosphoenolpyruvate <=> Oxaloacetate. Orthophosphate + Oxaloacetate <=> H2O + Phosphoenolpyruvate + CO2 (R00345, EC 4.1.1.31). Catalysed by phosphoenolpyruvate carboxylase: J158_00930.
4) Oxaloacetate <=> (S)-Malate. Reaction R00342 (J158_01130), as in step 8 of reaction sequence 2.
5) (S)-Malate <=> Fumarate. Reaction R01082 (J158_01603, J158_01690), as in step 7 of reaction sequence 2.
6) Fumarate <=> Succinate. Reaction R02164 (J158_02225, J158_02227, J158_02223, J158_02224), as in step 6 of reaction sequence 2.
7) Succinate <=> Succinyl-CoA. ATP + Succinate + CoA <=> ADP + Orthophosphate + Succinyl-CoA (R00405, EC 6.2.1.5). Catalysed by succinyl-CoA synthetase alpha subunit: J158_03400; succinyl-CoA synthetase beta subunit: J158_03401.
8) Succinyl-CoA <=> 2-Oxoglutarate. Reaction R01197. No gene is listed for this step.
9) 2-Oxoglutarate <=> Isocitrate. Isocitrate + NADP+ <=> 2-Oxoglutarate + CO2 + NADPH + H+ (R00267, EC 1.1.1.42). Catalysed by isocitrate dehydrogenase: J158_03989.
10) Isocitrate <=> cis-Aconitate. Isocitrate <=> cis-Aconitate + H2O (R01900, EC 4.2.1.3). Catalysed by aconitate hydratase 2 / 2-methylisocitrate dehydratase: J158_02029; aconitate hydratase A / 2-methylisocitrate dehydratase: J158_02026.
11) cis-Aconitate <=> Citrate. Citrate <=> cis-Aconitate + H2O (R01325, EC 4.2.1.3). Catalysed by aconitate hydratase 2 / 2-methylisocitrate dehydratase: J158_02029; aconitate hydratase A / 2-methylisocitrate dehydratase: J158_02026.
12) Citrate <=> (3S)-Citryl-CoA. Reaction R01322. No gene is listed for this step.
13) (3S)-Citryl-CoA <=> Oxaloacetate + Acetyl-CoA. Reaction R00354. No gene is listed for this step.

Reaction sequence 7 (genes listed for only part of it)
1) D-Galacturonate <=> D-Tagaturonate (R01983, EC 5.3.1.12). Catalysed by glucuronate isomerase: J158_04385.
2) D-Tagaturonate <=> D-Altronate. Reaction R02555. No gene is listed for this step.
3) D-Altronate <=> 2-Dehydro-3-deoxy-D-gluconate. Reaction R01540. No gene is listed for this step.
4) 2-Dehydro-3-deoxy-D-gluconate <=> 2-Dehydro-3-deoxy-6-phospho-D-gluconate. ATP + 2-Dehydro-3-deoxy-D-gluconate <=> ADP + 2-Dehydro-3-deoxy-6-phospho-D-gluconate (R01541, EC 2.7.1.45). Catalysed by 2-dehydro-3-deoxygluconokinase: J158_00256.
5) 2-Dehydro-3-deoxy-6-phospho-D-gluconate <=> Pyruvate + D-Glyceraldehyde 3-phosphate. Reaction R05605 (J158_02215), as in step 4 of reaction sequence 3.

Further reactions
  Acetyl-CoA <=> Malonyl-CoA. ATP + Acetyl-CoA + HCO3- <=> ADP + Orthophosphate + Malonyl-CoA (R00742, EC 6.4.1.2). Catalysed by acetyl-CoA carboxylase, biotin carboxylase subunit: J158_00648; acetyl-CoA carboxylase carboxyl transferase subunit alpha: J158_01547; acetyl-CoA carboxylase carboxyl transferase subunit beta: J158_02882; acetyl-CoA carboxylase biotin carboxyl carrier protein: J158_00650.
  3-Hydroxypropionyl-CoA <=> Propenoyl-CoA. 3-Hydroxypropionyl-CoA <=> Propenoyl-CoA + H2O (R03045, EC 4.2.1.17). Catalysed by 3-hydroxyacyl-CoA dehydrogenase / enoyl-CoA hydratase / 3-hydroxybutyryl-CoA epimerase: J158_01458.
  Crotonoyl-CoA <=> (S)-3-Hydroxybutanoyl-CoA. (S)-3-Hydroxybutanoyl-CoA <=> Crotonoyl-CoA + H2O (R03026, EC 4.2.1.17). Catalysed by 3-hydroxyacyl-CoA dehydrogenase / enoyl-CoA hydratase / 3-hydroxybutyryl-CoA epimerase: J158_01458.
  (S)-3-Hydroxybutanoyl-CoA <=> Acetoacetyl-CoA. (S)-3-Hydroxybutanoyl-CoA + NAD+ <=> Acetoacetyl-CoA + NADH + H+ (R01975, EC 1.1.1.35). Catalysed by 3-hydroxyacyl-CoA dehydrogenase / enoyl-CoA hydratase / 3-hydroxybutyryl-CoA epimerase: J158_01458; 3-hydroxyacyl-CoA dehydrogenase: J158_02161.
  Acetoacetyl-CoA <=> Acetyl-CoA. 2 Acetyl-CoA <=> CoA + Acetoacetyl-CoA (R00238, EC 2.3.1.16, 2.3.1.9). Catalysed by acetyl-CoA C-acetyltransferase: J158_00328, J158_01489; acetyl-CoA acyltransferase: J158_02160.
  2-Hydroxy-2,4-pentadienoate <=> 4-Hydroxy-2-oxopentanoate. 2-Hydroxy-2,4-pentadienoate + H2O <=> 4-Hydroxy-2-oxopentanoate (R02601, EC 4.2.1.80). Catalysed by 2-keto-4-pentenoate hydratase: J158_00276.
  Acetoacetyl-CoA <=> (R)-3-Hydroxybutanoyl-CoA. (R)-3-Hydroxybutanoyl-CoA + NADP+ <=> Acetoacetyl-CoA + NADPH + H+ (R01977, EC 1.1.1.36). Catalysed by acetoacetyl-CoA reductase: J158_02563, J158_03651.
  Oxaloacetate + Acetyl-CoA <=> Citrate. Citrate + CoA <=> Acetyl-CoA + H2O + Oxaloacetate (R00351, EC 2.3.3.1, 2.3.3.5). Catalysed by citrate synthase: J158_03551; 2-methylcitrate synthase: J158_01269.
  Isocitrate <=> Oxalosuccinate. Isocitrate + NADP+ <=> Oxalosuccinate + NADPH + H+ (R01899, EC 1.1.1.42). Catalysed by isocitrate dehydrogenase: J158_03989.
  Oxalosuccinate <=> 2-Oxoglutarate. Oxalosuccinate <=> 2-Oxoglutarate + CO2 (R00268, EC 1.1.1.42). Catalysed by isocitrate dehydrogenase: J158_03989.
  2-Oxoglutarate <=> L-Glutamate. L-Glutamate + NADP+ + H2O <=> 2-Oxoglutarate + Ammonia + NADPH + H+ (R00248, EC 1.4.1.13). Catalysed by glutamate synthase (NADPH) large chain: J158_00144; glutamate synthase (NADPH) small chain: J158_00143.
  5-Oxopentanoate <=> Glutarate. 5-Oxopentanoate + NAD+ + H2O <=> Glutarate + NADH + H+ (R02401, EC 1.2.1.20). Catalysed by succinate-semialdehyde dehydrogenase / glutarate-semialdehyde dehydrogenase: J158_02635.
  Glutaryl-CoA <=> Crotonoyl-CoA. Glutaryl-CoA + Electron-transferring flavoprotein <=> Crotonoyl-CoA + Reduced electron-transferring flavoprotein + CO2 (R02488, EC 1.3.8.6). Catalysed by glutaryl-CoA dehydrogenase: J158_01615.
  L-Lysine <=> D-Lysine (R00460, EC 5.1.1.10). Catalysed by amino-acid racemase: J158_01946.
  L-2-Aminoadipate 6-semialdehyde <=> L-2-Aminoadipate (R13037). Catalysed by L-aminoadipate-semialdehyde dehydrogenase: J158_01952.
  2-Oxoadipate <=> (R)-2-Hydroxyglutarate. 2-Oxoadipate + Oxygen <=> (R)-2-Hydroxyglutarate + CO2 (R13011, EC 1.13.11.93). Catalysed by 2-oxoadipate dioxygenase/decarboxylase: J158_04006.
  Glycine <=> L-Serine. 5,10-Methylenetetrahydrofolate + Glycine + H2O <=> Tetrahydrofolate + L-Serine (R00945, EC 2.1.2.1). Catalysed by glycine hydroxymethyltransferase: J158_00863.
  Hydroxypyruvate <=> D-Glycerate. D-Glycerate + NAD+ <=> Hydroxypyruvate + NADH + H+ (R01388, EC 1.1.1.81). Catalysed by glyoxylate/hydroxypyruvate/2-ketogluconate reductase: J158_02893.
  D-Glycerate <=> 2-Phospho-D-glycerate. D-Glycerate + ATP <=> 2-Phospho-D-glycerate + ADP (R08572, EC 2.7.1.165). Catalysed by glycerate 2-kinase: J158_04494.
  2-Phospho-D-glycerate <=> Phosphoenolpyruvate. 2-Phospho-D-glycerate <=> Phosphoenolpyruvate + H2O (R00658, EC 4.2.1.11). Catalysed by enolase 1/2/3: J158_01861.
  trans-Cinnamate <=> cis-3-(3-Carboxyethenyl)-3,5-cyclohexadiene-1,2-diol. trans-Cinnamate + Oxygen + NADH + H+ <=> cis-3-(3-Carboxyethenyl)-3,5-cyclohexadiene-1,2-diol + NAD+ (R06783, EC 1.14.12.19). Catalysed by 3-phenylpropionate/trans-cinnamate dioxygenase ferredoxin component: J158_03104.
  p-Tolualdehyde <=> Toluate. p-Tolualdehyde + NADP+ + H2O <=> Toluate + NADPH + H+ (R05289, EC 1.2.1.28). Catalysed by benzaldehyde dehydrogenase (NAD): J158_00472.
  2-Methylbenzaldehyde <=> o-Toluate. 2-Methylbenzaldehyde + NADP+ + H2O <=> o-Toluate + NADPH + H+ (R05663, EC 1.2.1.28). Catalysed by benzaldehyde dehydrogenase (NAD): J158_00472.
  3-Methylbenzaldehyde <=> m-Methylbenzoate. 3-Methylbenzaldehyde + NADP+ + H2O <=> m-Methylbenzoate + NADPH + H+ (R05664, EC 1.2.1.28). Catalysed by benzaldehyde dehydrogenase (NAD): J158_00472.
  5-Carboxy-2-pentenoyl-CoA <=> (3S)-3-Hydroxyadipyl-CoA. 5-Carboxy-2-pentenoyl-CoA + H2O <=> (3S)-3-Hydroxyadipyl-CoA (R06942, EC 4.2.1.17). Catalysed by 3-hydroxyacyl-CoA dehydrogenase / enoyl-CoA hydratase / 3-hydroxybutyryl-CoA epimerase: J158_01458.
  (3S)-3-Hydroxyadipyl-CoA <=> 3-Oxoadipyl-CoA. (3S)-3-Hydroxyadipyl-CoA + NAD+ <=> 3-Oxoadipyl-CoA + NADH + H+ (R06941, EC 1.1.1.35). Catalysed by 3-hydroxyacyl-CoA dehydrogenase / enoyl-CoA hydratase / 3-hydroxybutyryl-CoA epimerase: J158_01458.
  3-Oxoadipyl-CoA <=> Succinyl-CoA. Succinyl-CoA + Acetyl-CoA <=> CoA + 3-Oxoadipyl-CoA (R00829, EC 2.3.1.16, 2.3.1.174). Catalysed by acetyl-CoA acyltransferase: J158_02160; 3-oxoadipyl-CoA thiolase: J158_00485.
  Acetate <=> Acetyl-CoA. ATP + Acetate + CoA <=> AMP + Diphosphate + Acetyl-CoA (R00235, EC 6.2.1.1). Catalysed by acetyl-CoA synthetase: J158_04312.
  10-Formyltetrahydrofolate <=> 5,10-Methenyltetrahydrofolate. 5,10-Methenyltetrahydrofolate + H2O <=> 10-Formyltetrahydrofolate + H+ (R01655, EC 3.5.4.9). Catalysed by methylenetetrahydrofolate dehydrogenase (NADP+) / methenyltetrahydrofolate cyclohydrolase: J158_02451.
  5,10-Methenyltetrahydrofolate <=> 5,10-Methylenetetrahydrofolate. 5,10-Methylenetetrahydrofolate + NADP+ <=> 5,10-Methenyltetrahydrofolate + NADPH (R01220, EC 1.5.1.5). Catalysed by methylenetetrahydrofolate dehydrogenase (NADP+) / methenyltetrahydrofolate cyclohydrolase: J158_02451.
  5,10-Methylenetetrahydrofolate <=> 5-Methyltetrahydrofolate. 5-Methyltetrahydrofolate + NAD+ <=> 5,10-Methylenetetrahydrofolate + NADH + H+ (R07168, EC 1.5.1.54). Catalysed by methylenetetrahydrofolate reductase (NADH): J158_00447, J158_00913.
  (2R)-3-Sulfolactate <=> 3-Sulfopyruvate. (2R)-3-Sulfolactate + NAD+ <=> 3-Sulfopyruvate + NADH + H+ (R07136, EC 1.1.1.37). Catalysed by malate dehydrogenase: J158_01130.
  D-Galactonate <=> 2-Dehydro-3-deoxy-D-galactonate. D-Galactonate <=> 2-Dehydro-3-deoxy-D-galactonate + H2O (R03033, EC 4.2.1.6). Catalysed by galactonate dehydratase: J158_01907.
  L-Aspartate <=> 4-Phospho-L-aspartate. ATP + L-Aspartate <=> ADP + 4-Phospho-L-aspartate (R00480, EC 2.7.2.4). Catalysed by bifunctional aspartokinase / homoserine dehydrogenase 1: J158_01964; bifunctional diaminopimelate decarboxylase / aspartate kinase: J158_03075.
  4-Phospho-L-aspartate <=> L-Aspartate 4-semialdehyde. L-Aspartate 4-semialdehyde + Orthophosphate + NADP+ <=> 4-Phospho-L-aspartate + NADPH + H+ (R02291, EC 1.2.1.11). Catalysed by aspartate-semialdehyde dehydrogenase: J158_02892.
  3-Oxopropanoate <=> Acetyl-CoA. 3-Oxopropanoate + CoA + NAD+ <=> Acetyl-CoA + CO2 + NADH + H+ (R00705, EC 1.2.1.18, 1.2.1.27). Catalysed by malonate-semialdehyde dehydrogenase (acetylating) / methylmalonate-semialdehyde dehydrogenase: J158_01452.
  3-Oxopropanoate <=> Acetyl-CoA. 3-Oxopropanoate + CoA + NADP+ <=> Acetyl-CoA + CO2 + NADPH + H+ (R00706, EC 1.2.1.18). Catalysed by malonate-semialdehyde dehydrogenase (acetylating) / methylmalonate-semialdehyde dehydrogenase: J158_01452.
  D-Fructose 6-phosphate <=> D-Fructose 1,6-bisphosphate. ATP + D-Fructose 6-phosphate <=> ADP + D-Fructose 1,6-bisphosphate (R00756, EC 2.7.1.11). Catalysed by ATP-dependent phosphofructokinase / diphosphate-dependent phosphofructokinase: J158_03600.
  (S)-Malate <=> Pyruvate + CO2. (S)-Malate + NADP+ <=> Pyruvate + CO2 + NADPH + H+ (R00216, EC 1.1.1.40). Catalysed by malate dehydrogenase (oxaloacetate-decarboxylating)(NADP+): J158_03633.
  2-Oxo-2,3-dihydrofuran-5-acetate <=> 3-Oxoadipate. 2-Oxo-2,3-dihydrofuran-5-acetate + H2O <=> 3-Oxoadipate (R02991, EC 3.1.1.24). Catalysed by 3-oxoadipate enol-lactonase: J158_00489.
  3-(Methylthio)propanoyl-CoA <=> 3-(Methylthio)acryloyl-CoA. 3-(Methylthio)propanoyl-CoA + Acceptor <=> 3-(Methylthio)acryloyl-CoA + Reduced acceptor (R11130, EC 1.3.99.41). Catalysed by 3-(methylsulfanyl)propanoyl-CoA dehydrogenase: J158_02731.
  Benzaldehyde <=> Benzoate. Benzaldehyde + NAD+ + H2O <=> Benzoate + NADH + H+ (R01419, EC 1.2.1.28). Catalysed by benzaldehyde dehydrogenase (NAD): J158_00472.
  Methanol <=> Formaldehyde. Methanol + 2 Ferricytochrome cL <=> Formaldehyde + 2 Ferrocytochrome cL + 2 H+ (R01146, EC 1.1.2.10). Catalysed by lanthanide-dependent methanol dehydrogenase: J158_00766.
  Acetaldehyde <=> Acetate. Acetaldehyde + NAD+ + H2O <=> Acetate + NADH + H+ (R00710, EC 1.2.1.3). Catalysed by aldehyde dehydrogenase (NAD+): J158_01006, J158_04373.
  Acetaldehyde <=> Acetate. Acetaldehyde + NADP+ + H2O <=> Acetate + NADPH + H+ (R00711, EC 1.2.1.-). Catalysed by aldehyde dehydrogenase: J158_00241.
  Glycolate <=> Glyoxylate. Glycolate + NADP+ <=> Glyoxylate + NADPH + H+ (R00465, EC 1.1.1.79). Catalysed by glyoxylate/hydroxypyruvate/2-ketogluconate reductase: J158_02893.
  Fumarate + Acetoacetate <=> 4-Fumarylacetoacetate. Acetoacetate + Fumarate <=> 4-Fumarylacetoacetate + H2O (R01364, EC 3.7.1.2). Catalysed by fumarylacetoacetate (FAA) hydrolase: J158_03771.
  (S)-Malate <=> Glyoxylate. (S)-Malate + CoA <=> Acetyl-CoA + H2O + Glyoxylate (R00472, EC 2.3.3.9). Catalysed by malate synthase: J158_00372.
  Pyruvate <=> Phosphoenolpyruvate. ATP + Pyruvate <=> ADP + Phosphoenolpyruvate (R00200, EC 2.7.1.40). Catalysed by pyruvate kinase: J158_03508.
  Pyruvate <=> Acetyl-CoA. Pyruvate + CoA + NAD+ <=> Acetyl-CoA + CO2 + NADH + H+ (R00209, EC 1.2.1.104). Catalysed by pyruvate dehydrogenase E1 component: J158_00695; dihydrolipoyl dehydrogenase: J158_01681, J158_03820; pyruvate dehydrogenase E2 component (dihydrolipoyllysine-residue acetyltransferase): J158_03822.
  Pyruvate + Succinate semialdehyde <=> 2,4-Dihydroxyhept-2-enedioate. Succinate semialdehyde + Pyruvate <=> 2,4-Dihydroxyhept-2-enedioate (R01647, EC 4.1.2.52). Catalysed by 4-hydroxy-2-oxoheptanedioate aldolase: J158_03336.
  Succinate semialdehyde <=> Succinate. Succinate semialdehyde + NAD+ + H2O <=> Succinate + NADH + H+ (R00713, EC 1.2.1.16). Catalysed by succinate-semialdehyde dehydrogenase / glutarate-semialdehyde dehydrogenase: J158_02635.
  Succinate semialdehyde <=> Succinate. Succinate semialdehyde + NADP+ + H2O <=> Succinate + NADPH + H+ (R00714, EC 1.2.1.16, 1.2.1.79). Catalysed by succinate-semialdehyde dehydrogenase / glutarate-semialdehyde dehydrogenase: J158_02635.
  L-Glutamate <=> L-Glutamine. 2 L-Glutamate + NADP+ <=> L-Glutamine + 2-Oxoglutarate + NADPH + H+ (R00114, EC 1.4.1.13). Catalysed by glutamate synthase (NADPH) large chain: J158_00144; glutamate synthase (NADPH) small chain: J158_00143.
  L-Glutamate <=> 2-Oxoglutarate. L-Glutamate + NAD+ + H2O <=> 2-Oxoglutarate + Ammonia + NADH + H+ (R00243, EC 1.4.1.2). Catalysed by glutamate dehydrogenase: J158_02661.
  2-Oxoglutarate <=> Succinyl-CoA. 2-Oxoglutarate + CoA + NAD+ <=> Succinyl-CoA + CO2 + NADH + H+ (R08549, EC 1.2.1.105). Catalysed by 2-oxoglutarate dehydrogenase E1 component: J158_01683; dihydrolipoyl dehydrogenase: J158_01681, J158_03820; 2-oxoglutarate dehydrogenase E2 component (dihydrolipoamide succinyltransferase): J158_01682.
  L-Glutamate <=> L-Glutamyl-tRNA(Glu). tRNA(Glu) + L-Glutamate + ATP <=> L-Glutamyl-tRNA(Glu) + Diphosphate + AMP (R05578, EC 6.1.1.17). Catalysed by glutamyl-tRNA synthetase: J158_03017.
  L-Glutamyl-tRNA(Glu) <=> (S)-4-Amino-5-oxopentanoate. L-Glutamyl-tRNA(Glu) + NADPH + H+ <=> (S)-4-Amino-5-oxopentanoate + tRNA(Glu) + NADP+ (R04109, EC 1.2.1.70). Catalysed by glutamyl-tRNA reductase: J158_01068.
  (S)-4-Amino-5-oxopentanoate <=> 5-Aminolevulinate. 5-Aminolevulinate <=> (S)-4-Amino-5-oxopentanoate (R02272, EC 5.4.3.8). Catalysed by glutamate-1-semialdehyde 2,1-aminomutase: J158_03582, J158_04376.
  5-Aminolevulinate <=> Porphobilinogen. 2 5-Aminolevulinate <=> Porphobilinogen + 2 H2O (R00036, EC 4.2.1.24). Catalysed by porphobilinogen synthase: J158_04171.
  Porphobilinogen <=> Hydroxymethylbilane. 4 Porphobilinogen + H2O <=> Hydroxymethylbilane + 4 Ammonia (R00084, EC 2.5.1.61). Catalysed by hydroxymethylbilane synthase: J158_00741.
  Hydroxymethylbilane <=> Uroporphyrinogen III. Hydroxymethylbilane <=> Uroporphyrinogen III + H2O (R03165, EC 4.2.1.75). Catalysed by uroporphyrinogen-III synthase: J158_00331.
  Uroporphyrinogen III <=> Precorrin 2. 2 S-Adenosyl-L-methionine + Uroporphyrinogen III <=> 2 S-Adenosyl-L-homocysteine + Precorrin 2 (R03194, EC 2.1.1.107). Catalysed by uroporphyrin-III C-methyltransferase / precorrin-2 dehydrogenase / sirohydrochlorin ferrochelatase: J158_03503; uroporphyrin-III C-methyltransferase: J158_02305; uroporphyrin-III C-methyltransferase: J158_00330.
  Precorrin 2 <=> Sirohydrochlorin. Precorrin 2 + NAD+ <=> Sirohydrochlorin + NADH + H+ (R03947, EC 1.3.1.76). Catalysed by uroporphyrin-III C-methyltransferase / precorrin-2 dehydrogenase / sirohydrochlorin ferrochelatase: J158_03503.
  Isocitrate <=> Glyoxylate. Isocitrate <=> Succinate + Glyoxylate (R00479, EC 4.1.3.1). Catalysed by isocitrate/methylisocitrate lyase: J158_00373.
  Isocitrate <=> 2-Oxoglutarate. Isocitrate + NAD+ <=> 2-Oxoglutarate + CO2 + NADH + H+ (R00709, EC 1.1.1.41). Catalysed by isocitrate dehydrogenase (NAD+): J158_01170.

Name of this pathway: Microbial metabolism in diverse environments - Xanthomonas citri subsp. citri UI6
KEGG pathway xcj01120
Class: Pathway map
